Nucleotide metabolism - Listeria monocytogenes SLCC2378 (serotype 4e)
KEGG pathway lmoo01232
Organism: Listeria monocytogenes SLCC2378 (serotype 4e) (Prokaryotes > Bacteria > Bacilli > Listeria)
The steps and any description are KEGG's general ones. This genome's genes are matched to them by orthology.
Class: Pathway map

## Deoxyribonucleotide biosynthesis, ADP/GDP/CDP/UDP => dATP/dGTP/dCTP/dUTP (module M00053, complete in this genome)
(1) ADP => dADP. dADP + Thioredoxin disulfide + H2O <=> Thioredoxin + ADP (R02017, EC 1.17.4.1). Catalysed by ribonucleoside-diphosphate reductase alpha chain: nrdA (LMOSLCC2378_2185); ribonucleoside-diphosphate reductase beta chain: nrdB (LMOSLCC2378_2184).
(2) dADP <=> dATP. ATP + dADP <=> ADP + dATP (R01137, EC 2.7.4.6). Catalysed by nucleoside-diphosphate kinase: ndk (LMOSLCC2378_1952).
(3) New starting compound: GDP => dGDP. dGDP + Thioredoxin disulfide + H2O <=> GDP + Thioredoxin (R02019, EC 1.17.4.1). Catalysed by ribonucleoside-diphosphate reductase alpha chain: nrdA; ribonucleoside-diphosphate reductase beta chain: nrdB.
(4) dGDP <=> dGTP. ATP + dGDP <=> ADP + dGTP (R01857, EC 2.7.4.6). Catalysed by nucleoside-diphosphate kinase: ndk.
(5) New starting compound: CDP => dCDP. dCDP + Thioredoxin disulfide + H2O <=> Thioredoxin + CDP (R02024, EC 1.17.4.1). Catalysed by ribonucleoside-diphosphate reductase alpha chain: nrdA; ribonucleoside-diphosphate reductase beta chain: nrdB.
(6) dCDP <=> dCTP. ATP + dCDP <=> ADP + dCTP (R02326, EC 2.7.4.6). Catalysed by nucleoside-diphosphate kinase: ndk.
(7) New starting compound: UDP <=> dUDP. dUDP + Thioredoxin disulfide + H2O <=> Thioredoxin + UDP (R02018, EC 1.17.4.1). Catalysed by ribonucleoside-diphosphate reductase alpha chain: nrdA; ribonucleoside-diphosphate reductase beta chain: nrdB.
(8) dUDP <=> dUTP. ATP + dUDP <=> ADP + dUTP (R02331, EC 2.7.4.6). Catalysed by nucleoside-diphosphate kinase: ndk.

## Pyrimidine deoxyribonucleotide biosynthesis, UDP => dTTP (module M00938, complete in this genome)
(1) UDP <=> dUDP. Reaction R02018 (nrdA, nrdB), as in step 7 of module M00053.
(2) dUDP <=> dUTP. Reaction R02331 (ndk), as in step 8 of module M00053.
(3) dUTP => dUMP. dUTP + H2O <=> dUMP + Diphosphate (R02100, EC 3.6.1.23). Catalysed by dUTP diphosphatase: LMOSLCC2378_1712.
(4) dUMP => dTMP. dUMP + 5,10-Methylenetetrahydrofolate <=> Dihydrofolate + dTMP (R02101, EC 2.1.1.45). Catalysed by thymidylate synthase: thyA (LMOSLCC2378_1898).
(5) dTMP => dTDP. ATP + dTMP <=> ADP + dTDP (R02094, EC 2.7.4.9). Catalysed by dTMP kinase: tmk (LMOSLCC2378_2701).
(6) dTDP <=> dTTP. ATP + dTDP <=> ADP + dTTP (R02093, EC 2.7.4.6). Catalysed by nucleoside-diphosphate kinase: ndk.

## Guanine ribonucleotide biosynthesis, IMP => GDP,GTP (module M00050, complete in this genome)
(1) IMP => Xanthosine 5'-phosphate. IMP + NAD+ + H2O <=> Xanthosine 5'-phosphate + NADH + H+ (R01130, EC 1.1.1.205). Catalysed by IMP dehydrogenase: LMOSLCC2378_0150, guaB (LMOSLCC2378_2774).
(2) Xanthosine 5'-phosphate => GMP. ATP + Xanthosine 5'-phosphate + Ammonia <=> AMP + Diphosphate + GMP (R01230, EC 6.3.5.2). Catalysed by GMP synthase (glutamine-hydrolysing): guaA (LMOSLCC2378_1107). Alternatively: ATP + Xanthosine 5'-phosphate + L-Glutamine + H2O <=> AMP + Diphosphate + GMP + L-Glutamate (R01231, EC 6.3.5.2). Catalysed by GMP synthase (glutamine-hydrolysing): guaA.
(3) GMP <=> GDP. ATP + GMP <=> ADP + GDP (R00332, EC 2.7.4.8). Catalysed by guanylate kinase: gmk (LMOSLCC2378_1850).
(4) GDP <=> GTP. ATP + GDP <=> ADP + GTP (R00330, EC 2.7.4.6). Catalysed by nucleoside-diphosphate kinase: ndk.

## Pyrimidine ribonucleotide biosynthesis, UMP => UDP/UTP,CDP/CTP (module M00052, complete in this genome)
(1) UMP <=> UDP. ATP + UMP <=> ADP + UDP (R00158, EC 2.7.4.22). Catalysed by uridylate kinase: pyrH (LMOSLCC2378_1326).
(2) UDP <=> UTP. ATP + UDP <=> ADP + UTP (R00156, EC 2.7.4.6). Catalysed by nucleoside-diphosphate kinase: ndk.
(3) UTP => CTP. ATP + UTP + Ammonia <=> ADP + Orthophosphate + CTP (R00571, EC 6.3.4.2). Catalysed by CTP synthase: pyrG (LMOSLCC2378_2562). Alternatively: ATP + UTP + L-Glutamine + H2O <=> ADP + Orthophosphate + CTP + L-Glutamate (R00573, EC 6.3.4.2). Catalysed by CTP synthase: pyrG.
(4) CTP <=> CDP. ATP + CDP <=> ADP + CTP (R00570, EC 2.7.4.6). Catalysed by nucleoside-diphosphate kinase: ndk.

## Adenine ribonucleotide biosynthesis, IMP => ADP,ATP (module M00049, complete in this genome)
(1) IMP => N6-(1,2-Dicarboxyethyl)-AMP. GTP + IMP + L-Aspartate <=> GDP + Orthophosphate + N6-(1,2-Dicarboxyethyl)-AMP (R01135, EC 6.3.4.4). Catalysed by adenylosuccinate synthase: purA (LMOSLCC2378_0066).
(2) N6-(1,2-Dicarboxyethyl)-AMP => AMP. N6-(1,2-Dicarboxyethyl)-AMP <=> Fumarate + AMP (R01083, EC 4.3.2.2). Catalysed by adenylosuccinate lyase: purB (LMOSLCC2378_1794).
(3) AMP <=> ADP. ATP + AMP <=> 2 ADP (R00127, EC 2.7.4.3). Catalysed by adenylate kinase: adk (LMOSLCC2378_2614).
(4) ADP <=> ATP. ATP + NDP <=> ADP + Nucleoside triphosphate (R00331, EC 2.7.4.6). Catalysed by nucleoside-diphosphate kinase: ndk.

## Guanine ribonucleotide degradation, GMP => Urate (module M00959, partly present)
(1) GMP => Guanosine. GMP + H2O <=> Guanosine + Orthophosphate (R01227, EC 3.1.3.5). Catalysed by 5'-nucleotidase: LMOSLCC2378_0148.
(2) Guanosine <=> Guanine. Guanosine + Orthophosphate <=> Guanine + alpha-D-Ribose 1-phosphate (R02147, EC 2.4.2.1). Catalysed by purine-nucleoside phosphorylase: punA (LMOSLCC2378_1976); purine-nucleoside phosphorylase: deoD (LMOSLCC2378_1879).
(3) Guanine => Xanthine. Reaction R01676. No gene is listed for this step.
(4) Xanthine => Urate. Reaction R02103 or R02107. No gene is listed for this step.

## Further reactions
  IMP => Inosine. IMP + H2O <=> Inosine + Orthophosphate (R01126, EC 3.1.3.5). Catalysed by 5'-nucleotidase: LMOSLCC2378_0148.
  AMP => Adenosine. AMP + H2O <=> Adenosine + Orthophosphate (R00183, EC 3.1.3.5). Catalysed by 5'-nucleotidase: LMOSLCC2378_0148.
  Inosine <=> Hypoxanthine. Inosine + Orthophosphate <=> Hypoxanthine + alpha-D-Ribose 1-phosphate (R01863, EC 2.4.2.1). Catalysed by purine-nucleoside phosphorylase: punA; purine-nucleoside phosphorylase: deoD.
  Adenine <=> AMP. AMP + Diphosphate <=> Adenine + 5-Phospho-alpha-D-ribose 1-diphosphate (R00190, EC 2.4.2.7). Catalysed by adenine phosphoribosyltransferase: apt (LMOSLCC2378_1540).
  Adenine => Hypoxanthine. Adenine + H2O <=> Hypoxanthine + Ammonia (R01244, EC 3.5.4.2). Catalysed by adenine deaminase: adeC (LMOSLCC2378_1763).
  Hypoxanthine => IMP. IMP + Diphosphate <=> Hypoxanthine + 5-Phospho-alpha-D-ribose 1-diphosphate (R01132, EC 2.4.2.8). Catalysed by bifunctional protein TilS/HprT: LMOSLCC2378_0231.
  dGTP => Deoxyguanosine. dGTP + H2O <=> Deoxyguanosine + Triphosphate (R01856, EC 3.1.5.1). Catalysed by dGTPase: dgt (LMOSLCC2378_2665).
  dGMP => Deoxyguanosine. dGMP + H2O <=> Deoxyguanosine + Orthophosphate (R01968, EC 3.1.3.5). Catalysed by 5'-nucleotidase: LMOSLCC2378_0148.
  Deoxyguanosine <=> Guanine. Deoxyguanosine + Orthophosphate <=> Guanine + 2-Deoxy-D-ribose 1-phosphate (R01969, EC 2.4.2.1). Catalysed by purine-nucleoside phosphorylase: punA; purine-nucleoside phosphorylase: deoD.
  Guanine => GMP. GMP + Diphosphate <=> Guanine + 5-Phospho-alpha-D-ribose 1-diphosphate (R01229, EC 2.4.2.22, 2.4.2.8). Catalysed by xanthine phosphoribosyltransferase: xpt (LMOSLCC2378_1908); bifunctional protein TilS/HprT: LMOSLCC2378_0231.
  dGMP <=> dGDP. ATP + dGMP <=> ADP + dGDP (R02090, EC 2.7.4.8). Catalysed by guanylate kinase: gmk.
  Uracil => UMP. UMP + Diphosphate <=> Uracil + 5-Phospho-alpha-D-ribose 1-diphosphate (R00966, EC 2.4.2.9). Catalysed by uracil phosphoribosyltransferase: upp (LMOSLCC2378_2542); pyrimidine operon attenuation protein / uracil phosphoribosyltransferase: pyrR (LMOSLCC2378_1863).
  UMP => Uridine. UMP + H2O <=> Uridine + Orthophosphate (R00963, EC 3.1.3.5). Catalysed by 5'-nucleotidase: LMOSLCC2378_0148.
  Uridine => UMP. ATP + Uridine <=> ADP + UMP (R00964, EC 2.7.1.48). Catalysed by uridine kinase: udk (LMOSLCC2378_1513).
  Uridine => UMP. GTP + Uridine <=> GDP + UMP (R00968, EC 2.7.1.48). Catalysed by uridine kinase: udk.
  Uridine <=> Uracil. Uridine + Orthophosphate <=> Uracil + alpha-D-Ribose 1-phosphate (R01876, EC 2.4.2.2). Catalysed by pyrimidine-nucleoside phosphorylase: pyn (LMOSLCC2378_2009).
  CMP => Cytidine. CMP + H2O <=> Cytidine + Orthophosphate (R00511, EC 3.1.3.5). Catalysed by 5'-nucleotidase: LMOSLCC2378_0148.
  Cytidine => CMP. ATP + Cytidine <=> ADP + CMP (R00513, EC 2.7.1.48). Catalysed by uridine kinase: udk.
  CMP <=> CDP. ATP + CMP <=> ADP + CDP (R00512, EC 2.7.4.25). Catalysed by CMP/dCMP kinase: cmk (LMOSLCC2378_1962).
  Cytidine => CMP. GTP + Cytidine <=> GDP + CMP (R00517, EC 2.7.1.48). Catalysed by uridine kinase: udk.
  Cytidine => Uridine. Cytidine + H2O <=> Uridine + Ammonia (R01878, EC 3.5.4.5). Catalysed by cytidine deaminase: cdd (LMOSLCC2378_1479).
  Cytidine <=> Cytosine. Cytidine + Orthophosphate <=> Cytosine + alpha-D-Ribose 1-phosphate (R02296, EC 2.4.2.2). Catalysed by pyrimidine-nucleoside phosphorylase: pyn.
  dCMP => dUMP. dCMP + H2O <=> dUMP + Ammonia (R01663, EC 3.5.4.12). Catalysed by dCMP deaminase: comEB (LMOSLCC2378_1499).
  dUMP => dUDP. ATP + dUMP <=> ADP + dUDP (R02098, EC 2.7.4.9). Catalysed by dTMP kinase: tmk.
  dUMP => Deoxyuridine. dUMP + H2O <=> Deoxyuridine + Orthophosphate (R02102, EC 3.1.3.5). Catalysed by 5'-nucleotidase: LMOSLCC2378_0148.
  Deoxyuridine => dUMP. ATP + Deoxyuridine <=> ADP + dUMP (R02099, EC 2.7.1.21). Catalysed by thymidine kinase: tdk (LMOSLCC2378_2548).
  dCMP => Deoxycytidine. dCMP + H2O <=> Deoxycytidine + Orthophosphate (R01664, EC 3.1.3.5). Catalysed by 5'-nucleotidase: LMOSLCC2378_0148.
  dCMP <=> dCDP. ATP + dCMP <=> ADP + dCDP (R01665, EC 2.7.4.25). Catalysed by CMP/dCMP kinase: cmk.
  Deoxycytidine => Deoxyuridine. Deoxycytidine + H2O <=> Deoxyuridine + Ammonia (R02485, EC 3.5.4.5). Catalysed by cytidine deaminase: cdd.
  dTMP => Thymidine. dTMP + H2O <=> Thymidine + Orthophosphate (R01569, EC 3.1.3.5). Catalysed by 5'-nucleotidase: LMOSLCC2378_0148.
  Thymidine => dTMP. ATP + Thymidine <=> ADP + dTMP (R01567, EC 2.7.1.21). Catalysed by thymidine kinase: tdk.
  Thymidine <=> Thymine. Thymidine + Orthophosphate <=> Thymine + 2-Deoxy-D-ribose 1-phosphate (R01570, EC 2.4.2.2). Catalysed by pyrimidine-nucleoside phosphorylase: pyn.
  Adenosine <=> Adenine. Adenosine + Orthophosphate <=> Adenine + alpha-D-Ribose 1-phosphate (R01561, EC 2.4.2.1). Catalysed by purine-nucleoside phosphorylase: punA; purine-nucleoside phosphorylase: deoD.
  Xanthine => Xanthosine 5'-phosphate. Xanthosine 5'-phosphate + Diphosphate <=> Xanthine + 5-Phospho-alpha-D-ribose 1-diphosphate (R02142, EC 2.4.2.22, 2.4.2.8). Catalysed by xanthine phosphoribosyltransferase: xpt; bifunctional protein TilS/HprT: LMOSLCC2378_0231.
  Xanthosine 5'-phosphate => Xanthosine. Xanthosine 5'-phosphate + H2O <=> Xanthosine + Orthophosphate (R02719, EC 3.1.3.5). Catalysed by 5'-nucleotidase: LMOSLCC2378_0148.
  Xanthosine <=> Xanthine. Xanthosine + Orthophosphate <=> Xanthine + alpha-D-Ribose 1-phosphate (R02297, EC 2.4.2.1). Catalysed by purine-nucleoside phosphorylase: punA; purine-nucleoside phosphorylase: deoD.
  ATP => dATP. ATP + Formate <=> dATP + CO2 + H2O (R11634, EC 1.1.98.6). Catalysed by ribonucleoside-triphosphate reductase (formate): nrdD (LMOSLCC2378_0300).
  GTP => dGTP. GTP + Formate <=> dGTP + CO2 + H2O (R11633, EC 1.1.98.6). Catalysed by ribonucleoside-triphosphate reductase (formate): nrdD.
  UTP => dUTP. UTP + Formate <=> dUTP + CO2 + H2O (R11635, EC 1.1.98.6). Catalysed by ribonucleoside-triphosphate reductase (formate): nrdD.
  CTP => dCTP. CTP + Formate <=> dCTP + CO2 + H2O (R11636, EC 1.1.98.6). Catalysed by ribonucleoside-triphosphate reductase (formate): nrdD.
  XTP => Xanthosine 5'-phosphate. XTP + H2O <=> Xanthosine 5'-phosphate + Diphosphate (R02720, EC 3.6.1.66). Catalysed by XTP/dITP diphosphohydrolase: LMOSLCC2378_1245.
  dIDP <=> dITP. ATP + dIDP <=> ADP + dITP (R03530, EC 2.7.4.6). Catalysed by nucleoside-diphosphate kinase: ndk.
  dITP => 2'-Deoxyinosine 5'-phosphate. dITP + H2O <=> 2'-Deoxyinosine 5'-phosphate + Diphosphate (R03531, EC 3.6.1.66). Catalysed by XTP/dITP diphosphohydrolase: LMOSLCC2378_1245.
  2'-Deoxyinosine 5'-phosphate => Deoxyinosine. 2'-Deoxyinosine 5'-phosphate + H2O <=> Deoxyinosine + Orthophosphate (R12958, EC 3.1.3.5). Catalysed by 5'-nucleotidase: LMOSLCC2378_0148.
  Deoxyinosine <=> Hypoxanthine. Deoxyinosine + Orthophosphate <=> Hypoxanthine + 2-Deoxy-D-ribose 1-phosphate (R02748, EC 2.4.2.1). Catalysed by purine-nucleoside phosphorylase: punA; purine-nucleoside phosphorylase: deoD.
  IDP <=> ITP. ATP + IDP <=> ADP + ITP (R00722, EC 2.7.4.6). Catalysed by nucleoside-diphosphate kinase: ndk.
  dAMP <=> dADP. ATP + dAMP <=> ADP + dADP (R01547, EC 2.7.4.3). Catalysed by adenylate kinase: adk.
  dAMP => Deoxyadenosine. dAMP + H2O <=> Deoxyadenosine + Orthophosphate (R02088, EC 3.1.3.5). Catalysed by 5'-nucleotidase: LMOSLCC2378_0148.
  Deoxyadenosine <=> Adenine. Deoxyadenosine + Orthophosphate <=> Adenine + 2-Deoxy-D-ribose 1-phosphate (R02557, EC 2.4.2.1). Catalysed by purine-nucleoside phosphorylase: punA; purine-nucleoside phosphorylase: deoD.

## Modules complete in this genome
  Adenine ribonucleotide biosynthesis, IMP => ADP,ATP (M00049)
  Guanine ribonucleotide biosynthesis, IMP => GDP,GTP (M00050)
  Pyrimidine ribonucleotide biosynthesis, UMP => UDP/UTP,CDP/CTP (M00052)
  Deoxyribonucleotide biosynthesis, ADP/GDP/CDP/UDP => dATP/dGTP/dCTP/dUTP (M00053)
  Pyrimidine deoxyribonucleotide biosynthesis, UDP => dTTP (M00938)
